Glycine, serine, alanine, and threonine metabolism in Shigella sonnei 53G
Subsystem of AGORA2 Shigella sonnei 53G, a genome-scale metabolic model of Shigella sonnei 53G, version 2.01. It holds 22 reactions and 23 genes.

reaction | equation | compartment | EC | gene rule | PMID
aspartate kinase, irreversible | L-aspartate + ATP -> 4-Phospho-L-aspartate + ADP | cytosol | - | Shigella_sonnei_53G__.RAST.CDS.1 or Shigella_sonnei_53G__.RAST.CDS.4804 or Shigella_sonnei_53G__.RAST.CDS.4719 | -
aspartate-semialdehyde dehydrogenase | L-Aspartate 4-semialdehyde + Nicotinamide adenine dinucleotide phosphate + hydrogenphosphate <-> 4-Phospho-L-aspartate + proton + Nicotinamide adenine dinucleotide phosphate - reduced | cytosol | 1.2.1.11 | Shigella_sonnei_53G__.RAST.CDS.4074 | -
Choline sulfate sulfohydrolase | Choline sulfate + Water -> Choline + proton + sulfate | cytosol | 3.1.6.6 | Shigella_sonnei_53G__.RAST.CDS.4219 | -
choline dehydrogenase | Choline + Nicotinamide adenine dinucleotide -> betaine aldehyde + proton + Nicotinamide adenine dinucleotide - reduced | cytosol | 1.1.1.-, 1.1.1.1 | Shigella_sonnei_53G__.RAST.CDS.320 | -
betaine-aldehyde dehydrogenase | betaine aldehyde + Water + Nicotinamide adenine dinucleotide -> glycine betaine + 2 proton + Nicotinamide adenine dinucleotide - reduced | cytosol | 1.2.1.8 | Shigella_sonnei_53G__.RAST.CDS.321 | -
betaine-aldehyde dehydrogenase | betaine aldehyde + Water + Nicotinamide adenine dinucleotide phosphate -> glycine betaine + 2 proton + Nicotinamide adenine dinucleotide phosphate - reduced | cytosol | 1.2.1.8 | Shigella_sonnei_53G__.RAST.CDS.321 | -
homoserine dehydrogenase (NADH) | L-homoserine + Nicotinamide adenine dinucleotide <-> L-Aspartate 4-semialdehyde + proton + Nicotinamide adenine dinucleotide - reduced | cytosol | 1.1.1.3 | Shigella_sonnei_53G__.RAST.CDS.1 or Shigella_sonnei_53G__.RAST.CDS.4719 | -
homoserine dehydrogenase (NADPH) | L-homoserine + Nicotinamide adenine dinucleotide phosphate <-> L-Aspartate 4-semialdehyde + proton + Nicotinamide adenine dinucleotide phosphate - reduced | cytosol | 1.1.1.3 | Shigella_sonnei_53G__.RAST.CDS.1 or Shigella_sonnei_53G__.RAST.CDS.4719 | -
homoserine kinase | ATP + L-homoserine -> ADP + proton + O-phosphonato-L-homoserine(2-) | cytosol | 2.7.1.39 | Shigella_sonnei_53G__.RAST.CDS.2 | -
Threonine Synthase | Water + O-phosphonato-L-homoserine(2-) -> hydrogenphosphate + L-threonine | cytosol | 4.2.3.1 | Shigella_sonnei_53G__.RAST.CDS.3 | -
Threonine aldolase | L-threonine -> Acetaldehyde + Glycine | cytosol | - | Shigella_sonnei_53G__.RAST.CDS.916 | -
glycine-cleavage complex | Glycine + proton + Lipoylprotein -> S-Aminomethyldihydrolipoylprotein + Carbon dioxide | cytosol | 1.4.4.2 | Shigella_sonnei_53G__.RAST.CDS.3528 | -
glycine cleavage complex | S-Aminomethyldihydrolipoylprotein + 5,6,7,8-Tetrahydrofolate -> Dihydrolipolprotein + 5,10-Methylenetetrahydrofolate + Ammonium | cytosol | 2.1.2.10 | Shigella_sonnei_53G__.RAST.CDS.3530 and Shigella_sonnei_53G__.RAST.CDS.3529 | -
glycine-cleavage complex | Dihydrolipolprotein + Nicotinamide adenine dinucleotide -> proton + Lipoylprotein + Nicotinamide adenine dinucleotide - reduced | cytosol | 1.8.1.4 | Shigella_sonnei_53G__.RAST.CDS.124 or (Shigella_sonnei_53G__.RAST.CDS.3528 and Shigella_sonnei_53G__.RAST.CDS.3529) or (unknown gene and Shigella_sonnei_53G__.RAST.CDS.3529 and unknown gene) | -
Glycine Hydroxymethyltransferase, Reversible | L-serine + 5,6,7,8-Tetrahydrofolate <-> Glycine + Water + 5,10-Methylenetetrahydrofolate | cytosol | 2.1.2.1 | Shigella_sonnei_53G__.RAST.CDS.3020 | -
glycine C-acetyltransferase | Acetyl-CoA + Glycine <-> L-2-amino-3-oxobutanoic acid + Coenzyme A | cytosol | 2.3.1.29 | Shigella_sonnei_53G__.RAST.CDS.4321 | -
L-threonine dehydrogenase | Nicotinamide adenine dinucleotide + L-threonine -> L-2-amino-3-oxobutanoic acid + proton + Nicotinamide adenine dinucleotide - reduced | cytosol | 1.1.1.103 | Shigella_sonnei_53G__.RAST.CDS.4322 | -
L-Threonine Deaminase | L-threonine -> 2-Oxobutanoate + Ammonium | cytosol | 4.3.1.19 | Shigella_sonnei_53G__.RAST.CDS.3770 or Shigella_sonnei_53G__.RAST.CDS.4486 | -
3-Phospho-D-glycerateNAD+ 2-oxidoreductase | 3-Phospho-D-glycerate + Nicotinamide adenine dinucleotide <-> 3-phosphonatooxypyruvate(3-) + proton + Nicotinamide adenine dinucleotide - reduced | cytosol | 1.1.1.95 | Shigella_sonnei_53G__.RAST.CDS.3538 | -
Phosphoserine Transaminase | 3-phosphonatooxypyruvate(3-) + L-glutamate -> 2-Oxoglutarate + O-Phospho-L-serine | cytosol | 2.6.1.52 | Shigella_sonnei_53G__.RAST.CDS.956 | -
Phosphoserine Phosphatase (L-Serine) | Water + O-Phospho-L-serine -> hydrogenphosphate + L-serine | cytosol | 3.1.3.3 | Shigella_sonnei_53G__.RAST.CDS.5184 | -
d_Serine deaminase | D-serine -> Ammonium + Pyruvate | cytosol | 4.3.1.18 | Shigella_sonnei_53G__.RAST.CDS.2835 | -

Genes: Shigella_sonnei_53G__.RAST.CDS.4074, Shigella_sonnei_53G__.RAST.CDS.1, Shigella_sonnei_53G__.RAST.CDS.4804, Shigella_sonnei_53G__.RAST.CDS.4719, Shigella_sonnei_53G__.RAST.CDS.321, Shigella_sonnei_53G__.RAST.CDS.320, Shigella_sonnei_53G__.RAST.CDS.4219, Shigella_sonnei_53G__.RAST.CDS.3528, Shigella_sonnei_53G__.RAST.CDS.3530, Shigella_sonnei_53G__.RAST.CDS.3529, Shigella_sonnei_53G__.RAST.CDS.124, Shigella_sonnei_53G__.RAST.CDS.3020, Shigella_sonnei_53G__.RAST.CDS.4321, Shigella_sonnei_53G__.RAST.CDS.2, Shigella_sonnei_53G__.RAST.CDS.3538, Shigella_sonnei_53G__.RAST.CDS.956, Shigella_sonnei_53G__.RAST.CDS.5184, Shigella_sonnei_53G__.RAST.CDS.2835, Shigella_sonnei_53G__.RAST.CDS.916, Shigella_sonnei_53G__.RAST.CDS.4322, Shigella_sonnei_53G__.RAST.CDS.3770, Shigella_sonnei_53G__.RAST.CDS.4486, Shigella_sonnei_53G__.RAST.CDS.3